Biotin metabolism in Campylobacter jejuni subsp jejuni CF93 6
Subsystem of AGORA2 Campylobacter jejuni subsp jejuni CF93 6, a genome-scale metabolic model of Campylobacter jejuni subsp jejuni CF93 6, version 2.01. It holds 5 reactions and 8 genes.

- L-alanine + H+ + Pimeloyl-CoA <-> 8-Amino-7-oxononanoate + CO2 + CoA in the cytosol. 8-amino-7-oxononanoate synthase (EC 2.3.1.47), encoded by WP_002816245.1 or CJJCF936_RS08475.
- 8-Amino-7-oxononanoate + S-Adenosyl-L-methionine <-> S-Adenosyl-4-methylthio-2-oxobutanoate + 7,8-Diaminononanoate in the cytosol. adenosylmethionine-8-amino-7-oxononanoate transaminase (EC 2.6.1.62), encoded by CJJCF936_RS08470.
- ATP + CO2 + 7,8-Diaminononanoate -> ADP + Dethiobiotin + 3 H+ + phosphate in the cytosol. dethiobiotin synthase (EC 6.3.3.3), encoded by CJJCF936_RS08465.
- S-Adenosyl-L-methionine + Dethiobiotin + Sulfur -> Biotin + 5-Deoxyadenosine + H+ + L-methionine in the cytosol. Biotin synthase (EC 2.8.1.6), encoded by WP_002851400.1 or CJJCF936_RS06895.
- Holocarboxylase (biotin covalent bound to Lys residue of apoC) + ATP + Bicarbonate -> ADP + Carboxybiotin-carboxyl-carrier protein + H+ + phosphate in the cytosol. biotin-carboxyl-carrier-protein:carbon-dioxide ligase (ADP-forming), encoded by CJJCF936_RS02885 and unknown genes and CJJCF936_RS02880.